One subsystem of Pseudomonas_fluorescens_SBW25_SEED_model (auz107/DS_Lab), a genome-scale metabolic model of Pseudomonas fluorescens: 7 reactions and 9 genes.
The model file names no subsystems; reactions are grouped by the subsystem or pathway that their identifiers have in BiGG, VMH, KEGG or MetaCyc, so a group may be only a fragment of its pathway.

reaction | equation | compartment | EC | gene rule | PMID
ATP:D-fructose-1-phosphate 6-phosphotransferase | D-fructose-1-phosphate + ATP <=> D-fructose-1,6-bisphosphate + ADP | cytosol | 2.7.1.56 | unknown gene and kb|g.392.peg.588 | -
D-Fructose 1-phosphate D-glyceraldehyde-3-phosphate-lyase | D-fructose-1-phosphate <=> Glycerone-phosphate + D-Glyceraldehyde | cytosol | 4.1.2.13 | kb|g.392.peg.5451 | -
D-Glucitol:NAD+ 2-oxidoreductase | NAD + Sorbitol <=> NADH + D-Fructose + H+ | cytosol | 1.1.1.15 | kb|g.392.peg.1372 | -
D-Mannitol:NAD+ 2-oxidoreductase | NAD + D-Mannitol <=> NADH + D-Fructose + H+ | cytosol | 1.1.1.11 | kb|g.392.peg.2527 | -
D-Mannose 6-phosphate 1,6-phosphomutase | D-mannose-6-phosphate <=> D-Mannose1-phosphate | cytosol | 5.4.2.8 | kb|g.392.peg.5702 or kb|g.392.peg.3955 | -
GDP:D-mannose-1-phosphate guanylyltransferase | D-Mannose1-phosphate + GDP <=> GDP-mannose + H+ + Phosphate | cytosol | 2.7.7.22 | kb|g.392.peg.3776 or kb|g.392.peg.491 | -
GDP-D-mannose:NAD+ 6-oxidoreductase | 2 NAD + GDP-mannose + H2O <=> 2 NADH + 3 H+ + GDP-D-mannuronate | cytosol | 1.1.1.132 | kb|g.392.peg.963 | -

Genes: kb|g.392.peg.588, kb|g.392.peg.3776, kb|g.392.peg.491, kb|g.392.peg.963, kb|g.392.peg.5451, kb|g.392.peg.1372, kb|g.392.peg.5702, kb|g.392.peg.3955, kb|g.392.peg.2527

Subsystem: Fructose and mannose metabolism